Cardiolipin Biosynthesis CL(14:0/a-17:0/a-21:0/a-21:0) (SMP0202823, PW204516)

Organism: Homo sapiens
Category: Metabolite Pathway / Metabolic

Reactions among these elements
1. Dihydroxyacetone phosphate + NADH => Glycerol 3-phosphate + NAD; catalysed by Glycerol-3-phosphate dehydrogenase [NAD(+)], cytoplasmic (GPD1)
2. Tetradecanoyl-CoA  + Glycerol 3-phosphate => Coenzyme A + LysoPA(14:0/0:0); catalysed by Glycerol-3-phosphate acyltransferase (GPAM), glycerol-3-phosphate acyltransferase

Proteins
Glycerol-3-phosphate dehydrogenase [NAD(+)], cytoplasmic (GPD1, P21695); 1-Acyl-sn-glycerol-3-phosphate acyltransferase epsilon (AGPAT5, Q9NUQ2); Phosphatidate cytidylyltransferase 2 (CDS2, O95674); CDP-diacylglycerol--glycerol-3-phosphate 3-phosphatidyltransferase, mitochondrial (PGS1, Q32NB8); Phosphatidylglycerophosphatase and protein-tyrosine phosphatase 1 (PTPMT1, Q8WUK0); Cardiolipin synthase (CRLS1, Q9UJA2); Glycerol-3-phosphate acyltransferase

Genes in the diagram
GPAM

Metabolites
Anteisoheptadecanoyl-CoA; CDP-DG(a-21:0/a-21:0); Coenzyme A; Cytidine monophosphate; Cytidine triphosphate; Dihydroxyacetone phosphate; Glycerol 3-phosphate; Hydrogen Ion; LysoPA(14:0/0:0); NAD; NADH; PG(16:0/16:0); Phosphate; Pyrophosphate; Tetradecanoyl-CoA ; Water

Summary
Cardiolipin (CL) is an important component of the inner mitochondrial membrane where it constitutes about 20% of the total lipid composition. It is essential for the optimal function of numerous enzymes that are involved in mitochondrial energy metabolism (Wikipedia). Cardiolipin biosynthesis occurs mainly in the mitochondria, but there also exists an alternative synthesis route for CDP-diacylglycerol that takes place in the endoplasmic reticulum. This second route may supplement this pathway. All membrane-localized enzymes are coloured dark green in the image. First, dihydroxyacetone phosphate (or glycerone phosphate) from glycolysis is used by the cytosolic enzyme glycerol-3-phosphate dehydrogenase [NAD(+)] to synthesize sn-glycerol 3-phosphate. Second, the mitochondrial outer membrane enzyme glycerol-3-phosphate acyltransferase esterifies an acyl-group to the sn-1 position of sn-glycerol 3-phosphate to form 1-acyl-sn-glycerol 3-phosphate (lysophosphatidic acid or LPA). Third, the enzyme 1-acyl-sn-glycerol-3-phosphate acyltransferase converts LPA into phosphatidic acid (PA or 1,2-diacyl-sn-glycerol 3-phosphate) by esterifying an acyl-group to the sn-2 position of the glycerol backbone. PA is then transferred to the inner mitochondrial membrane to continue cardiolipin synthesis. Fourth, magnesium-dependent phosphatidate cytidylyltransferase catalyzes the conversion of PA into CDP-diacylglycerol. Fifth, CDP-diacylglycerol--glycerol-3-phosphate 3-phosphatidyltransferase synthesizes phosphatidylglycerophosphate (PGP). Sixth, phosphatidylglycerophosphatase and protein-tyrosine phosphatase dephosphorylates PGP to form phosphatidylglycerol (PG). Last, cardiolipin synthase catalyzes the synthesis of cardiolipin by transferring a phosphatidyl group from a second CDP-diacylglycerol to PG. It requires a divalent metal cation cofactor.

References
PMID 16678169, PMID 21173190, PMID 22409430, PMID 18238778, PMID 24549054, PMID 7772607, PMID 14702039, PMID 17974005